Transport, Outer Membrane in Eubacterium hallii DSM 3353
Subsystem of EMBL GEMs Eubacterium hallii DSM 3353, a genome-scale metabolic model of Eubacterium hallii DSM 3353. It holds 6 reactions.
The model file names no subsystems; reactions are grouped by the subsystem or pathway that their identifiers have in BiGG, VMH, KEGG or MetaCyc, so a group may be only a fragment of its pathway.

- 3-Oxoadipate [extracellular space] <=> 3-Oxoadipate [periplasm]. 3OXOADPt LPAREN ex RPAREN, no gene assigned.
- Fe-enterobactin [extracellular space] + H+ [periplasm] => H+ [cytosol] + Fe-enterobactin [periplasm]. Fe-enterobactin transport via ton system (extracellular), no gene assigned.
- 4-Hydroxyphenylacetate [extracellular space] <=> 4-Hydroxyphenylacetate [periplasm]. 4-hydroxyphenylacetate transport via diffusion (extracellular to periplasm), no gene assigned.
- Protoheme [periplasm] => Protoheme [extracellular space]. Protoheme transport irreversible out via diffusion (periplasm to extracellular), no gene assigned.
- H+ [periplasm] + Salmochelin-S4-Fe-III [extracellular space] => H+ [cytosol] + Salmochelin-S4-Fe-III [periplasm]. Salmochelin S4 Fe III transport via ton system extracellular, no gene assigned.
- Tetradecenoate (n-C14:1) [extracellular space] => Tetradecenoate (n-C14:1) [periplasm]. Tetradecenoate transport via facilitated irreversible diffusion (extracellular to periplasm), no gene assigned.